518.0 (lanl/friendlyNets): Fatty Acid Degradation
Organism: Bordetella bronchiseptica
12 reactions and 83 genes.
The model file names no subsystems; reactions are grouped by the subsystem or pathway that their identifiers have in BiGG, VMH, KEGG or MetaCyc, so a group may be only a fragment of its pathway.

reaction | equation | compartment | EC | gene rule | PMID
Octanoyl-CoA:oxygen 2-oxidoreductase | Octanoyl-CoA + FAD + H+ <=> (2E)-Octenoyl-CoA + FADH2 | cytosol | 1.3.3.6, 1.3.99.-, 1.3.99.13 | QIY00679.1 or QIX99102.1 or QIY01936.1 or QIY00644.1 or QIY01561.1 or QIY01400.1 or QIY02016.1 or QIY02779.1 or QIY01409.1 or QIY02468.1 or QIY01429.1 or QIX99978.1 or QIY01404.1 or QIY01470.1 or QIY02333.1 or QIY00025.1 or QIY00317.1 or QIY00485.1 or QIY00596.1 or QIY00605.1 or QIY00611.1 or QIY01840.1 or QIY03096.1 | -
(S)-3-Hydroxybutanoyl-CoA:NAD+ oxidoreductase | NAD + (S)-3-Hydroxybutyryl-CoA <=> NADH + H+ + Acetoacetyl-CoA | cytosol | 1.1.1.211, 1.1.1.35 | QIY02464.1 or QIX98646.1 or QIY00483.1 or QIX98936.1 or QIY02534.1 or QIY02466.1 or QIX98646.1 or QIY01455.1 or QIY01827.1 or QIY01478.1 or QIY01415.1 or QIY01862.1 or QIY00483.1 or QIY01371.1 or QIX99885.1 or QIY01568.1 or QIY01629.1 or QIY00318.1 or QIY00012.1 or QIY00606.1 or QIY01475.1 or QIY00488.1 or QIY01829.1 or QIX99106.1 or QIX98649.1 or QIY03054.1 or QIY03134.1 or QIY02765.1 or QIY00169.1 or QIY01781.1 or QIY01556.1 or QIY01863.1 or QIY02234.1 or QIY01451.1 or QIY00385.1 or QIY00649.1 or QIY00603.1 or QIY02466.1 or QIY00602.1 or QIY00489.1 or QIX99084.1 or QIY00478.1 or QIY01222.1 | -
Acetyl-CoA:acetyl-CoA C-acetyltransferase | 2 Acetyl-CoA <=> CoA + Acetoacetyl-CoA | cytosol | 2.3.1.9 | QIY02467.1 or QIY01479.1 or QIY01826.1 or QIY00815.1 or QIY02550.1 or QIX98645.1 or QIY02467.1 or QIX99279.1 or QIY01479.1 or QIY01432.1 or QIY02550.1 or QIX98645.1 or QIX99527.1 or QIY00607.1 or QIY00608.1 or QIX99232.1 or QIY01383.1 or QIY01397.1 or QIX99104.1 or QIY00658.1 or QIY02771.1 or QIY01570.1 | -
Lauroyl-CoA:(acceptor) 2,3-oxidoreductase | Lauroyl-CoA + FAD + H+ <=> (2E)-Dodecenoyl-CoA + FADH2 | cytosol | 1.3.3.6, 1.3.99.-, 1.3.99.13 | QIY00679.1 or QIX99102.1 or QIY01936.1 or QIY00644.1 or QIY01561.1 or QIY01400.1 or QIY02016.1 or QIY02779.1 or QIY01409.1 or QIY02468.1 or QIY01429.1 or QIX99978.1 or QIY01404.1 or QIY01470.1 or QIY02333.1 or QIY00025.1 or QIY00317.1 or QIY00485.1 or QIY00596.1 or QIY00605.1 or QIY00611.1 or QIY01840.1 or QIY03096.1 | -
Decanoyl-CoA:(acceptor) 2,3-oxidoreductase | Decanoyl-CoA + FAD + H+ <=> FADH2 + (2E)-Decenoyl-CoA | cytosol | 1.3.3.6, 1.3.99.-, 1.3.99.13 | QIY00679.1 or QIX99102.1 or QIY01936.1 or QIY00644.1 or QIY01561.1 or QIY01400.1 or QIY02016.1 or QIY02779.1 or QIY01409.1 or QIY02468.1 or QIY01429.1 or QIX99978.1 or QIY01404.1 or QIY01470.1 or QIY02333.1 or QIY00025.1 or QIY00317.1 or QIY00485.1 or QIY00596.1 or QIY00605.1 or QIY00611.1 or QIY01840.1 or QIY03096.1 | -
Glutaryl-CoA:(acceptor) 2,3-oxidoreductase (decarboxylating) | Glutaryl-CoA + FAD + H+ => Crotonyl-CoA + CO2 + FADH2 | cytosol | 1.3.99.7 | QIY01400.1 or QIY02016.1 or QIY02779.1 or QIY01409.1 or QIY02468.1 or QIY01429.1 or QIX99978.1 or QIY01404.1 or QIY01470.1 or QIY02333.1 or QIY00025.1 or QIY00317.1 or QIY00485.1 or QIY00596.1 or QIY00605.1 or QIY00611.1 or QIY01840.1 or QIY03096.1 or QIY01477.1 or QIY02163.1 | -
Butanoyl-CoA:oxygen 2-oxidoreductase | Crotonyl-CoA + FADH2 => Butyryl-CoA + FAD + H+ | cytosol | 1.3.3.6, 1.3.8.1, 1.3.99.- | QIY01936.1 or QIY00644.1 or QIY01561.1 or QIY01400.1 or QIY02016.1 or QIY02779.1 or QIY01409.1 or QIY02468.1 or QIY01429.1 or QIX99978.1 or QIY01404.1 or QIY01470.1 or QIY02333.1 or QIY00025.1 or QIY00317.1 or QIY00485.1 or QIY00596.1 or QIY00605.1 or QIY00611.1 or QIY01840.1 or QIY03096.1 | -
(S)-3-Hydroxybutanoyl-CoA hydro-lyase | (S)-3-Hydroxybutyryl-CoA <=> H2O + Crotonyl-CoA | cytosol | 4.2.1.-, 4.2.1.17, 4.2.1.55 | QIX98646.1 or QIY01455.1 or QIY01827.1 or QIY01478.1 or QIY01415.1 or QIY01862.1 or QIY00483.1 or QIY01371.1 or QIX99885.1 or QIY01568.1 or QIY01629.1 or QIY00318.1 or QIY00012.1 or QIY00606.1 or QIY01475.1 or QIY00488.1 or QIY01829.1 or QIX99106.1 or QIX98649.1 or QIY03054.1 or QIY03134.1 or QIY02765.1 or QIY00169.1 or QIY01781.1 or QIY01556.1 or QIY01863.1 or QIY02234.1 or QIY01451.1 or QIY00385.1 or QIY00649.1 or QIY00603.1 or QIY02466.1 or QIY00602.1 or QIY00489.1 or QIX99084.1 or QIY00478.1 or QIY01222.1 | -
Tetradecanoyl-CoA:(acceptor) 2,3-oxidoreductase | FAD + H+ + Myristoyl-CoA <=> (2E)-Tetradecenoyl-CoA + FADH2 | cytosol | 1.3.3.6, 1.3.99.-, 1.3.99.13 | QIY00679.1 or QIX99102.1 or QIY01400.1 or QIY02016.1 or QIY02779.1 or QIY01409.1 or QIY02468.1 or QIY01429.1 or QIX99978.1 or QIY01404.1 or QIY01470.1 or QIY02333.1 or QIY00025.1 or QIY00317.1 or QIY00485.1 or QIY00596.1 or QIY00605.1 or QIY00611.1 or QIY01840.1 or QIY03096.1 | -
(S)-3-Hydroxybutanoyl-CoA 3-epimerase | (S)-3-Hydroxybutyryl-CoA <=> (R)-3-Hydroxybutanoyl-CoA | cytosol | 5.1.2.3 | QIX98646.1 or QIY02466.1 | -
Palmitoyl-CoA:oxygen 2-oxidoreductase | FAD + H+ + Palmitoyl-CoA <=> FADH2 + (2E)-Hexadecenoyl-CoA | cytosol | 1.3.3.6, 1.3.8.9, 1.3.99.- | QIY00679.1 or QIX99102.1 or QIY01936.1 or QIY00644.1 or QIY01561.1 or QIY01400.1 or QIY02016.1 or QIY02779.1 or QIY01409.1 or QIY02468.1 or QIY01429.1 or QIX99978.1 or QIY01404.1 or QIY01470.1 or QIY02333.1 or QIY00025.1 or QIY00317.1 or QIY00485.1 or QIY00596.1 or QIY00605.1 or QIY00611.1 or QIY01840.1 or QIY03096.1 | -
Hexanoyl-CoA:(acceptor) 2,3-oxidoreductase | FAD + H+ + Hexanoyl-CoA <=> (2E)-Hexenoyl-CoA + FADH2 | cytosol | 1.3.3.6, 1.3.8.1, 1.3.99.- | QIY00679.1 or QIX99102.1 or QIY01936.1 or QIY00644.1 or QIY01561.1 or QIY01400.1 or QIY02016.1 or QIY02779.1 or QIY01409.1 or QIY02468.1 or QIY01429.1 or QIX99978.1 or QIY01404.1 or QIY01470.1 or QIY02333.1 or QIY00025.1 or QIY00317.1 or QIY00485.1 or QIY00596.1 or QIY00605.1 or QIY00611.1 or QIY01840.1 or QIY03096.1 | -